A KEGG organism pathway
Organism: Porphyromonas gingivalis ATCC 33277 (Prokaryotes > Bacteria > Bacteroidota > Porphyromonas)
Derived from the reference map by orthology, which does not show that the pathway is active here.

Reactions
Nitrite => Ammonia. Ammonia + 2 H2O + 6 Ferricytochrome c <=> Nitrite + 6 Ferrocytochrome c + 6 H+ (R05712, EC 1.7.2.2). Catalysed by nitrite reductase (cytochrome c-552): PGN_1746; cytochrome c nitrite reductase small subunit: PGN_1745.

This pathway is Nitrogen cycle - Porphyromonas gingivalis ATCC 33277.
KEGG pathway pgn01310
Class: Pathway map
